One subsystem of Path2Models BMID000000141582, a genome-scale metabolic model of Polaromonas naphthalenivorans (strain CJ2): 1 reaction and 4 genes.
The model assigns no subsystems; reactions are grouped by the KEGG pathway of their KEGG reaction, so a group may be only a fragment of its pathway. Arrows are two-way because the pipeline did not curate directions.

1. Acetyl-CoA:carbon-dioxide ligase (ADP-forming), EC 6.4.1.2
   H(+) + malonyl-CoA(5-) + ADP + phosphate <=> acetyl-CoA(4-) + ATP + bicarbonate  (intracellular)
   Genes: Pnap_2891 or Pnap_3048 or Pnap_3391 or Pnap_3392

Subsystem: Tetracycline biosynthesis